Pathway: Bacterial secretion system - Azospirillum sp. B510
KEGG pathway azl03070
Organism: Azospirillum sp. B510 (Prokaryotes > Bacteria > Alphaproteobacteria > Azospirillum)
Derived from the reference map by orthology, which does not show that the pathway is active here.
Only part of this genome's gene assignments is listed here.
Class: Environmental Information Processing > Membrane transport

Gram-negative bacteria secrete a wide range of proteins whose functions include biogenesis of organelles, such as pilli and flagella, nutrient acquisition, virulence, and efflux of drugs and other toxins. Six distinct secretion systems have been shown to mediate protein export through the inner and outer membranes of Gram-negative bacteria. These pathways are highly conserved throughout the Gram-negative bacterial species. In Gram-positive bacteria, secreted proteins are commonly translocated across the single membrane by the Sec pathway or the two-arginine (Tat) pathway.

Genes:
  secA (AZL_025630): preprotein translocase SecA subunit [K03070; EC 7.4.2.8]
  secB (AZL_028890): preprotein translocase subunit SecB [K03071]
  secF (AZL_014540): preprotein translocase subunit SecF [K03074]
  secY (AZL_006010): preprotein translocase subunit SecY [K03076]
  ffh (AZL_005150): signal recognition particle, subunit SRP54 [K03106; EC 3.6.5.4]
  ftsY (AZL_008830): fused signal recognition particle receptor [K03110]
  tatA (AZL_022600): sec-independent protein translocase protein TatA [K03116]
  tatA (AZL_a04530): sec-independent protein translocase protein TatA [K03116]
  tatC (AZL_a04550): sec-independent protein translocase protein TatC [K03118]
  AZL_014520: immunogenic membrane protein [K03210]
  oxa1 (AZL_005230): YidC/Oxa1 family membrane protein insertase [K03217]
  AZL_a02350: ATP-binding cassette, subfamily B, bacterial HlyB/CyaB [K11004]
  AZL_f01590: ATP-binding cassette, subfamily B, bacterial HlyB/CyaB [K11004]
  AZL_f01850: ATP-binding cassette, subfamily B, bacterial HlyB/CyaB [K11004]
  AZL_a05090: protein phosphatase [K11915; EC 3.1.3.16]
  secD (AZL_014530): SecD/SecF fusion protein [K12257]
